One subsystem of Path2Models BMID000000141693, a genome-scale metabolic model of Bifidobacterium longum subsp. infantis (strain ATCC 15697 / DSM 20088 / JCM 1222 / NCTC 11817 / S12): 6 reactions and 8 genes.
The model assigns no subsystems; reactions are grouped by the KEGG pathway of their KEGG reaction, so a group may be only a fragment of its pathway. Arrows are two-way because the pipeline did not curate directions.

reaction | equation | compartment | EC | gene rule | PMID
butanal:NAD+ oxidoreductase (CoA-acylating) | H(+) + NADH(2-) + butanoyl-CoA <=> butanal + CoA + NAD(+) | intracellular | 1.2.1.10, 1.2.1.57 | Blon_2241 | -
Succinate:ubiquinone oxidoreductase | succinate(2-) + Ubiquinone <=> Ubiquinol + fumarate(2-) | intracellular | 1.3.5.1 | Blon_1701 or Blon_1702 | -
pyruvate:pyruvate acetaldehydetransferase (decarboxylating) | H(+) + 2 pyruvate <=> CO(2) + 2-acetyllactate | intracellular | 2.2.1.6, 4.1.3.18 | Blon_0398 or Blon_0399 | -
2-Acetolactate carboxy-lyase | H(+) + 2-acetyllactate <=> CO(2) + (R)-acetoin | intracellular | 4.1.1.5 | Blon_2239 | -
pyruvate:ferredoxin 2-oxidoreductase (CoA-acetylating) | H(+) + CO(2) + reduced ferredoxin + acetyl-CoA(4-) <=> CoA + oxidized ferredoxin + pyruvate | intracellular | 1.2.7.-, 1.2.7.1 | Blon_1715 or Blon_1891 | -
Acetyl-CoA:formate C-acetyltransferase | CoA + pyruvate <=> acetyl-CoA(4-) + formate | intracellular | 1.97.1.4, 2.3.1.54 | Blon_1715 or Blon_1891 | -

Subsystem: Butanoate metabolism